Biotin metabolism in Pseudomonas syringae pv. tomato (strain DC3000)
Subsystem of Path2Models BMID000000140383, a genome-scale metabolic model of Pseudomonas syringae pv. tomato (strain DC3000). It holds 17 reactions and 17 genes.
The model assigns no subsystems; reactions are grouped by the KEGG pathway of their KEGG reaction, so a group may be only a fragment of its pathway. Arrows are two-way because the pipeline did not curate directions.

- H(+) + AMP + Holo-[carboxylase] <=> biotinyl-5'-AMP + Apo-[carboxylase] in the intracellular. Biotinyl-5'-AMP:apo-[carboxylase] ligase (AMP-forming) (EC 6.3.4.10, 6.3.4.11, 6.3.4.15, 6.3.4.9), encoded by birA [PSPTO_0610]. KEGG R05145.
- H(+) + ATP + biotin <=> diphosphate(3-) + biotinyl-5'-AMP in the intracellular. biotin:CoA ligase (AMP-forming) (EC 6.2.1.11, 6.3.4.10, 6.3.4.11, 6.3.4.15, 6.3.4.9), encoded by birA [PSPTO_0610]. KEGG R01074.
- 3 H(+) + dethiobiotin(1-) + ADP + phosphate <=> 7,8-diaminononanoate cation + CO(2) + ATP in the intracellular. 7,8-Diaminononanoate:carbon-dioxide cyclo-ligase (EC 6.3.3.3), encoded by bioD [PSPTO_0498]. KEGG R03182.
- H(+) + L-alanine zwitterion + pimeloyl-CoA(5-) <=> 8-amino-7-oxononanoic acid zwitterion + CoA + CO(2) in the intracellular. 6-Carboxyhexanoyl-CoA:L-alanine C-carboxyhexanoyltransferase (decarboxylating) (EC 2.3.1.47), encoded by bioF [PSPTO_0495]. KEGG R03210.
- 8-amino-7-oxononanoic acid zwitterion + S-adenosyl-L-methionine <=> 7,8-diaminononanoate cation + S-adenosyl-4-methylthio-2-oxobutanoate in the intracellular. S-Adenosyl-L-methionine:8-amino-7-oxononanoate aminotransferase (EC 2.6.1.62), encoded by PSPTO_RS26245 [PSPTO_5075]. KEGG R03231.
- 8-amino-7-oxononanoic acid zwitterion + CO(2) + holo-[acyl-carrier protein] <=> Pimelyl-[acyl-carrier protein] + L-alanine zwitterion in the intracellular. RXN-11484.c (EC 2.3.1.47), encoded by bioF [PSPTO_0495]. KEGG R10124.
- Pimelyl-[acyl-carrier protein] + methanol <=> Pimelyl-[acyl-carrier protein] methyl ester + H2O in the intracellular. pimelyl-[acyl-carrier protein] methyl ester hydrolase (EC 3.1.1.85), encoded by PSPTO_RS02585 [PSPTO_0496]. KEGG R09725.
- H(+) + NADPH + Enoylpimeloyl-[acp] methyl ester <=> Pimelyl-[acyl-carrier protein] methyl ester + NADP(+) in the intracellular. pimelyl-[acyl-carrier protein]-methyl-ester:NADP+ oxidoreductase (EC 1.3.1.10), encoded by fabI [PSPTO_3721]. KEGG R10122.
- H(+) + NADPH + 3-Ketoglutaryl-[acp] methyl ester <=> NADP(+) + 3-Hydroxyglutaryl-[acp] methyl ester in the intracellular. 3-hydroxyglutaryl-[acp]-methyl-ester:NADP+ oxidoreductase (EC 1.1.1.100), encoded by PSPTO_RS03910 [PSPTO_0743] or PSPTO_RS10860 [PSPTO_2097] or fabG [PSPTO_3832] or PSPTO_RS22690 [PSPTO_4380] or fabG [PSPTO_5109]. KEGG R10116.
- H2O + Enoylglutaryl-[acp] methyl ester <=> 3-Hydroxyglutaryl-[acp] methyl ester in the intracellular. 3-hydroxyglutaryl-[acp]-methyl-ester hydro-lyase (EC 4.2.1.59), encoded by fabZ [PSPTO_1545]. KEGG R10117.
- H(+) + NADPH + Enoylglutaryl-[acp] methyl ester <=> NADP(+) + Glutaryl-[acp] methyl ester in the intracellular. glutaryl-[acp]-methyl-ester:NADP+ oxidoreductase (EC 1.3.1.10), encoded by fabI [PSPTO_3721]. KEGG R10118.
- CO(2) + holo-[acyl-carrier protein] + 3-Ketopimeloyl-[acp] methyl ester <=> carboxyacetyl-[acyl-carrier protein] + Glutaryl-[acp] methyl ester in the intracellular. glutaryl-[acp]-methyl-ester:malonyl-[acyl-carrier protein] C-acyltransferase (decarboxylating) (EC 2.3.1.179, 2.3.1.41), encoded by fabB [PSPTO_2210] or PSPTO_RS26400 [PSPTO_5107] or fabF [PSPTO_3830] or PSPTO_RS26415 [PSPTO_5110]. KEGG R10119.
- H(+) + S-adenosyl-L-homocysteine + Malonyl-[acp] methyl ester <=> S-adenosyl-L-methionine + carboxyacetyl-[acyl-carrier protein] in the intracellular. S-adenosyl-L-methionine:malonyl-CoA O-methyltransferase (EC 2.1.1.197), encoded by bioC [PSPTO_0497]. KEGG R09543.
- 2 H(+) + dethiobiotin(1-) + 2 S-adenosyl-L-methionine + 2 e(-) + a sulfur acceptor <=> biotin + 2 5'-deoxyadenosine + 2 L-methionine zwitterion in the intracellular. dethiobiotin:sulfur sulfurtransferase (EC 2.8.1.6), encoded by bioB [PSPTO_0494]. KEGG R01078.
- CO(2) + holo-[acyl-carrier protein] + 3-Ketoglutaryl-[acp] methyl ester <=> carboxyacetyl-[acyl-carrier protein] + Malonyl-[acp] methyl ester in the intracellular. malonyl-[acyl-carrier protein]-methyl-ester:malonyl-[acyl-carrier protein] C-acyltransferase (EC 2.3.1.179, 2.3.1.41), encoded by fabB [PSPTO_2210] or PSPTO_RS26400 [PSPTO_5107] or fabF [PSPTO_3830] or PSPTO_RS26415 [PSPTO_5110]. KEGG R10115.
- H(+) + NADPH + 3-Ketopimeloyl-[acp] methyl ester <=> NADP(+) + 3-Hydroxypimeloyl-[acp] methyl ester in the intracellular. 3-hydroxypimeloyl-[acp]-methyl-ester:NADP+ oxidoreductase (EC 1.1.1.100), encoded by PSPTO_RS03910 [PSPTO_0743] or PSPTO_RS10860 [PSPTO_2097] or fabG [PSPTO_3832] or PSPTO_RS22690 [PSPTO_4380] or fabG [PSPTO_5109]. KEGG R10120.
- H2O + Enoylpimeloyl-[acp] methyl ester <=> 3-Hydroxypimeloyl-[acp] methyl ester in the intracellular. 3-hydroxypimeloyl-[acp]-methyl-ester hydro-lyase (EC 4.2.1.59), encoded by fabZ [PSPTO_1545]. KEGG R10121.